Staphylococcus_aureus_subsp._aureus_USA300_SEED_model (yw595/SEED): genome-scale metabolic model of Staphylococcus aureus subsp. aureus USA300
File Seed367830.3.xml in the GitHub repository yw595/SEED.

The model has 1181 reactions, 1205 metabolites and 680 genes. Metabolites by compartment: cytosol 1010, extracellular 195.

Subsystems (reactions, genes):
- Reactions with no subsystem: 601, 239
- Exchange and demand reactions: 98, 0
- Fatty Acid Biosynthesis FASII: 33, 12
- Purine conversions: 30, 18
- pyrimidine conversions: 29, 18
- Methionine Biosynthesis: 19, 14
- Folate Biosynthesis: 17, 10
- TCA Cycle: 14, 15
- Branched-Chain Amino Acid Biosynthesis: 13, 9
- De Novo Purine Biosynthesis: 11, 13
- Heme and Siroheme Biosynthesis: 11, 11
- Mevalonate Branch of Isoprenoid Biosynthesis: 10, 9
- Coenzyme A Biosynthesis: 10, 10
- Tryptophan synthesis: 9, 8
- Arginine Biosynthesis: 8, 9
- Isoleucine degradation: 8, 11
- Riboflavin, FMN and FAD metabolism: 8, 5
- Menaquinone and Phylloquinone Biosynthesis: 8, 9
- Histidine Biosynthesis: 8, 9
- n-Phenylalkanoic acid degradation: 8, 5
- Formaldehyde assimilation: Ribulose monophosphate pathway: 8, 7
- Pyruvate metabolism II: acetyl-CoA, acetogenesis from pyruvate: 7, 11
- Common Pathway For Synthesis of Aromatic Compounds (DAHP synthase to chorismate): 7, 7
- Glutamine, Glutamate, Aspartate and Asparagine Biosynthesis: 7, 8
- Lysine Biosynthesis DAP Pathway: 7, 7
- Sialic Acid Metabolism: 6, 8
- Glycolysis and Gluconeogenesis: 6, 6
- NAD and NADP cofactor biosynthesis global: 6, 6
- Glycerol and Glycerol-3-phosphate Uptake and Utilization: 6, 6
- Deoxyribose and Deoxynucleoside Catabolism: 6, 6
- Biotin biosynthesis: 6, 6
- Thiamin biosynthesis: 6, 6
- Pentose phosphate pathway: 5, 4
- Valine degradation: 5, 5
- Glycolate, glyoxylate interconversions: 5, 3
- MLST: 5, 6
- Arginine and Ornithine Degradation: 4, 5
- Lactose and Galactose Uptake and Utilization: 4, 4
- Phenylalanine and Tyrosine Branches from Chorismate: 4, 3
- Leucine Degradation and HMG-CoA Metabolism: 4, 4
- Histidine Degradation: 4, 4
- Pyruvate metabolism I: anaplerotic reactions, PEP: 4, 4
- Threonine and Homoserine Biosynthesis: 4, 5
- Fermentations: Mixed acid: 3, 5
- Butanol Biosynthesis: 3, 4
- Sucrose utilization: 3, 2
- Inositol catabolism: 3, 1
- Serine Biosynthesis: 3, 3
- Pyruvate Alanine Serine Interconversions: 3, 5
- Sucrose Metabolism: 3, 2
- Proline, 4-hydroxyproline uptake and utilization: 3, 2
- Alanine biosynthesis: 3, 5
- Glycerolipid and Glycerophospholipid Metabolism in Bacteria: 3, 8
- Macromolecule biosynthesis: 3, 114
- Threonine degradation: 2, 2
- CMP-N-acetylneuraminate Biosynthesis: 2, 3
- Acetoin, butanediol metabolism: 2, 1
- Maltose and Maltodextrin Utilization: 2, 2
- Pyridoxin (Vitamin B6) Biosynthesis: 2, 2
- D-Tagatose and Galactitol Utilization: 2, 3
- Polyamine Metabolism: 2, 2
- Proline Synthesis: 2, 1
- Teichoic and lipoteichoic acids biosynthesis: 2, 2
- Pterin biosynthesis: 2, 1
- Methylcitrate cycle: 2, 2
- Beta-Glucoside Metabolism: 2, 1
- Glycine cleavage system: 2, 4
- Protection from Reactive Oxygen Species: 2, 3
- Methylglyoxal Metabolism: 2, 2
- Threonine anaerobic catabolism gene cluster: 2, 2
- Choline and Betaine Uptake and Betaine Biosynthesis: 2, 1
- Phenylalanine synthesis: 2, 2
- D-ribose utilization: 2, 2
- Isoprenoid Biosynthesis: 2, 1
- Fermentations: Lactate: 2, 3
- Mannose Metabolism: 2, 3
- Acetyl-CoA fermentation to Butyrate: 1, 2
- Dihydroxyacetone kinases: 1, 1
- Methicillin resistance in Staphylococci: 1, 1
- Mannitol Utilization: 1, 1
- Lysine degradation: 1, 1
- Fructose utilization: 1, 2
- Protein Acetylation and Deacetylation in Bacteria: 1, 2
- Chitin and N-acetylglucosamine utilization: 1, 1
- Hexitol degradation: 1, 1
- Calvin-Benson cycle: 1, 1
- Murein hydrolase regulation and cell death: 1, 2
- Glu-tRNA(Gln) transamidation: 1, 1
- Inorganic Sulfur Assimilation: 1, 1
- N-linked Glycosylation in Bacteria: 1, 1
- D-gluconate and ketogluconates metabolism: 1, 1
- One-carbon metabolism by tetrahydropterines: 1, 1
- Ubiquinone Biosynthesis: 1, 2
- Trehalose Uptake and Utilization: 1, 1
- Serine-glyoxylate cycle: 1, 1
- Propanediol utilization: 1, 1
- Succinate dehydrogenase: 1, 3
- Coenzyme B12 biosynthesis: 1, 1
- Chorismate Synthesis: 1, 1
- Aromatic amino acid degradation: 1, 1
- Urea decomposition: 1, 3

Biomass reaction Biomass: 35.2379 H2O + 40.0531 ATP + 0.0142796 NAD + 0.0142796 NADP + 0.0142796 CoA + 0.0142796 FAD + 0.0142796 Pyridoxal phosphate + 0.0142796 S-Adenosyl-L-methionine + 0.303346 L-Glutamate + 0.0142796 Mn2+ + 0.475734 Glycine + 0.0142796 Zn2+ + 0.310965 L-Alanine + 0.0655116 GTP + 0.376206 L-Lysine + 0.172388 L-Aspartate + 0.0142796 Sulfate + 0.224771 L-Arginine + 0.0403616 CTP + 0.303346 L-Glutamine + 0.251915 L-Serine + 0.0142796 Cu2+ + 0.13191 L-Methionine + 0.0436068 UTP + 0.0142796 Ca2+ + 0.0633359 L-Tryptophan + 0.20477 L-Phenylalanine + 0.129053 L-Tyrosine + 0.0661932 L-Cysteine + 0.0142796 Cl- + 0.403826 L-Leucine + 0.0132647 dATP + 0.095242 L-Histidine + 0.18715 L-Proline + 0.172388 L-Asparagine + 0.0142796 Co2+ + 0.357634 L-Valine + 0.217152 L-Threonine + 0.0142796 Calomide + 0.0142796 K+ + 0.0142796 Riboflavin + 0.00644233 dGTP + 0.0142796 Mg_Mg + 0.0142796 Spermidine + 0.314298 L-Isoleucine + 0.00644233 dCTP + 0.0132647 TTP + 0.00185936 Bactoprenyl diphosphate + 0.0142796 Fe2+ + 0.0142796 fe3 + 0.00185936 tcam + 0.0142796 ACP + 0.0142796 2-Demethylmenaquinone 8 + 0.0142796 Menaquinone 8 + 0.00185936 Peptidoglycan polymer (n subunits) + 0.00185936 glycerol teichoic acid (n=45), linked, unsubstituted + 0.00185936 glycerol teichoic acid (n=45), linked, D-ala substituted + 0.00185936 glycerol teichoic acid (n=45), linked, glucose substituted + 0.00185936 Stearoyllipoteichoic acid (n=24), linked, unsubstituted + 0.00185936 Isoheptadecanoyllipoteichoic acid (n=24), linked, unsubstituted + 0.00185936 Anteisoheptadecanoyllipoteichoic acid (n=24), linked, unsubstituted + 0.00185936 Stearoyllipoteichoic acid (n=24), linked, glucose substituted + 0.00185936 Isoheptadecanoyllipoteichoic acid (n=24), linked, glucose substituted + 0.00185936 Anteisoheptadecanoyllipoteichoic acid (n=24), linked, glucose substituted + 0.00185936 Stearoyllipoteichoic acid (n=24), linked, N-acetyl-D-glucosamine + 0.00185936 Isoheptadecanoyllipoteichoic acid (n=24), linked, N-acetyl-D-glucosamine + 0.00185936 Anteisoheptadecanoyllipoteichoic acid (n=24), linked, N-acetyl-D-glucosamine + 0.00185936 Stearoyllipoteichoic acid (n=24), linked, D-alanine substituted + 0.00185936 Isoheptadecanoyllipoteichoic acid (n=24), linked, D-alanine substituted + 0.00185936 Anteisoheptadecanoyllipoteichoic acid (n=24), linked, D-alanine substituted + 0.017548 Stearoylcardiolipin (B. subtilis) + 0.017548 Isoheptadecanoylcardiolipin (B. subtilis) + 0.017548 Anteisoheptadecanoylcardiolipin (B. subtilis) + Protein biosynthesis + DNA replication + RNA transcription <=> 40 ADP + 39.9857 Phosphate + 0.163408 PPi + 40 H+ + 0.0142796 Dimethylbenzimidazole + 0.0142796 Cobinamide + Biomass + 0.0142796 apo-ACP + 0.00743743 Peptidoglycan polymer (n-1 subunits)